One subsystem of Fischerella-sp-NIES-3754 (paromita98/RECONSTRUCTION-OF-GENOME-SCALE-METABOLIC-MODEL), a genome-scale metabolic model of an organism or community that the file does not name: 6 reactions.

1. 4-Coumarate:CoA ligase (AMP-forming), EC 6.2.1.12
   ATP + CoA + 4-Coumarate -> PPi + H+ + AMP + 4-Coumaroyl-CoA  (cytosol)
   KEGG R01616; MetaNetX MNXR94998

2. Caffeate:CoA ligase (AMP-forming), EC 6.2.1.12
   ATP + CoA + Caffeate -> PPi + H+ + AMP + Caffeoyl-CoA  (cytosol)
   KEGG R01943; MetaNetX MNXR96446

3. Ferulate:CoA ligase (AMP-forming), EC 6.2.1.12
   ATP + CoA + Ferulate -> PPi + H+ + AMP + Feruloyl-CoA  (cytosol)
   KEGG R02194; MetaNetX MNXR99582

4. Sinapate:CoA ligase (AMP-forming), EC 6.2.1.12
   ATP + CoA + Sinapate -> PPi + H+ + AMP + Sinapoyl-CoA  (cytosol)
   KEGG R02221; MetaNetX MNXR107386

5. trans-Cinnamate:CoA ligase (AMP-forming), EC 6.2.1.12
   ATP + CoA + (E)-Cinnamate -> PPi + H+ + AMP + Cinnamoyl-CoA  (cytosol)
   KEGG R02255; MetaNetX MNXR107411

6. 4-coumarate:CoA ligase (AMP-forming), EC 6.2.1.12
   ATP + CoA + 5-Hydroxyferulate -> PPi + AMP + 5-Hydroxyferuloyl-CoA  (cytosol)
   KEGG R06583; MetaNetX MNXR110369

Subsystem: Amaryllidacea alkaloids biosynthesis